Tepidimicrobiaceae_MAG_10__testmultiplegenomes_RAST_fbamodel_SEED_model (TheMEMOLab/SalmonMicrobialGenomeAtlas_SMGA): Amino sugar and nucleotide sugar metabolism
Organism: an organism or community that the file does not name
8 reactions and 7 genes.
The model file names no subsystems; reactions are grouped by the subsystem or pathway that their identifiers have in BiGG, VMH, KEGG or MetaCyc, so a group may be only a fragment of its pathway.

reaction | equation | compartment | EC | gene rule | PMID
rxn02285_c0: UDP-N-acetylmuramate:NADP+ oxidoreductase | NADP + UDP-MurNAc ⇌ NADPH + H+ + UDP-N-acetylglucosamine enolpyruvate | cytosol_0 | 1.1.1.158, 1.3.1.98 | Tepidimicrobiaceae_MAG_10__testmultiplegenomes.RAST.CDS.348 | -
rxn03638_c0: Acetyl-CoA:D-glucosamine-1-phosphate N-acetyltransferase | Acetyl-CoA + D-Glucosamine1-phosphate → CoA + H+ + N-Acetyl-D-glucosamine1-phosphate | cytosol_0 | 2.3.1.157 | Tepidimicrobiaceae_MAG_10__testmultiplegenomes.RAST.CDS.395 and Tepidimicrobiaceae_MAG_10__testmultiplegenomes.RAST.CDS.395 | -
rxn00293_c0: UTP:N-acetyl-alpha-D-glucosamine-1-phosphate uridylyltransferase | UTP + N-Acetyl-D-glucosamine1-phosphate → PPi + UDP-N-acetylglucosamine | cytosol_0 | 2.7.7.23 | Tepidimicrobiaceae_MAG_10__testmultiplegenomes.RAST.CDS.395 and Tepidimicrobiaceae_MAG_10__testmultiplegenomes.RAST.CDS.395 | -
rxn00292_c0: UDP-N-acetyl-D-glucosamine 2-epimerase | H2O + UDP-N-acetylglucosamine → UDP + N-Acetyl-D-mannosamine | cytosol_0 | 3.2.1.183, 5.1.3.14 | Tepidimicrobiaceae_MAG_10__testmultiplegenomes.RAST.CDS.385 | -
rxn00297_c0: UDP-N-acetyl-D-glucosamine 2-epimerase | UDP-N-acetylglucosamine ⇌ UDP-N-acetyl-D-mannosamine | cytosol_0 | 5.1.3.14 | Tepidimicrobiaceae_MAG_10__testmultiplegenomes.RAST.CDS.385 | -
rxn00461_c0: Phosphoenolpyruvate UDP N acetyl D glucosamine 1 carboxyvinyl transferase | UDP-N-acetylglucosamine + Phosphoenolpyruvate → Phosphate + UDP-N-acetylglucosamine enolpyruvate | cytosol_0 | 2.5.1.7 | Tepidimicrobiaceae_MAG_10__testmultiplegenomes.RAST.CDS.161 or Tepidimicrobiaceae_MAG_10__testmultiplegenomes.RAST.CDS.1678 | -
rxn01485_c0: D-Glucosamine 1-phosphate 1,6-phosphomutase | D-Glucosamine1-phosphate ⇌ D-Glucosamine phosphate | cytosol_0 | 5.4.2.10 | Tepidimicrobiaceae_MAG_10__testmultiplegenomes.RAST.CDS.1186 | -
rxn00552_c0: D glucosamine 6 phosphate aminohydrolase ketol isomerizing | H2O + D-Glucosamine phosphate → NH3 + D-fructose-6-phosphate | cytosol_0 | 3.5.99.6 | Tepidimicrobiaceae_MAG_10__testmultiplegenomes.RAST.CDS.1445 | -